Nucleotide excision repair - Flavobacterium psychrophilum JIP02/86
KEGG pathway fps03420
Organism: Flavobacterium psychrophilum JIP02/86 (Prokaryotes > Bacteria > Bacteroidota > Flavobacterium)
Derived from the reference map by orthology, which does not show that the pathway is active here.
Class: Genetic Information Processing > Replication and repair

Genes
- mfd (FP0192): Transcription-repair coupling factor [K03723; EC 5.6.2.4]
- uvrA2 (FP0849): Excinuclease ABC, A subunit UvrA2 [K03701]
- uvrA1 (FP1107): Excinuclease ABC, A subunit UvrA1 [K03701]
- uvrB (FP0903): Excinuclease ABC, B subunit [K03702]
- uvrC (FP0222): Excinuclease ABC, C subunit [K03703]
- uvrD (FP0868): ATP-dependent DNA helicase UvrD [K03657; EC 5.6.2.4]
- FP1561: Protein of unknown function [K03657; EC 5.6.2.4]
- polA (FP0290): DNA polymerase I [K02335; EC 2.7.7.7]
- ligA (FP1847): DNA ligase (NAD+) [K01972; EC 6.5.1.2]
